Path2Models BMID000000142005: Glycine, serine and threonine metabolism
Organism: Myxococcus fulvus (strain ATCC BAA-855 / HW-1)
38 reactions and 70 genes.
The model assigns no subsystems; reactions are grouped by the KEGG pathway of their KEGG reaction, so a group may be only a fragment of its pathway. Arrows are two-way because the pipeline did not curate directions.

1. L-serine hydro-lyase (adding homocysteine; L-cystathionine-forming), EC 4.2.1.22
   H2O + L-cystathionine dizwitterion <-> homocysteine zwitterion + L-serine  (intracellular)
   Genes: LILAB_17965 or MetaCyc_GJEO_173_MONOMER or MetaCyc_GJEO_745_MONOMER or MetaCyc_GJEO_3590_MONOMER or MetaCyc_GJEO_5802_MONOMER

2. Trimethylaminoacetate:L-homosysteine S-methyltransferase, EC 2.1.1.5
   homocysteine zwitterion + betaine <-> N,N-dimethylglycine zwitterion + L-methionine zwitterion  (intracellular)
   Genes: LILAB_17655

3. L-Serine:glyoxylate aminotransferase, EC 2.6.1.45
   L-serine + glyoxylate <-> glycine + 3-hydroxypyruvate  (intracellular)
   Genes: LILAB_07380 or LILAB_31780 or MetaCyc_GJEO_1468_MONOMER

4. L-Allothreonine acetaldehyde-lyase, EC 4.1.2.48, 4.1.2.49, 4.1.2.5
   glycine + acetaldehyde <-> L-allothreonine zwitterion  (intracellular)
   Genes: LILAB_01575 or MetaCyc_GJEO_316_MONOMER

5. sarcosine:oxygen oxidoreductase (demethylating), EC 1.5.3.1
   H2O + sarcosine + dioxygen <-> hydrogen peroxide + glycine + formaldehyde  (intracellular)
   Genes: LILAB_27910 or LILAB_27915 or MetaCyc_GJEO_5589_MONOMER

6. sarcosine:electron-transfer flavoprotein oxidoreductase (demethylating), EC 1.5.8.3
   H2O + Electron-transferring flavoprotein + sarcosine <-> a reduced electron-transfer flavoprotein + glycine + formaldehyde  (intracellular)
   Genes: LILAB_27910 or LILAB_27915

7. 5,10-Methylenetetrahydrofolate:glycine hydroxymethyltransferase, EC 2.1.2.1
   (6R)-5,10-methylenetetrahydrofolate + H2O + glycine <-> L-serine + (6S)-5,6,7,8-tetrahydrofolate  (intracellular)
   Genes: LILAB_31780 or LILAB_22950 or MetaCyc_GJEO_6366_MONOMER

8. L-Serine:pyruvate aminotransferase, EC 2.6.1.51
   pyruvate + L-serine <-> L-alanine zwitterion + 3-hydroxypyruvate  (intracellular)
   Genes: LILAB_07380

9. D-Glycerate:NADP+ 2-oxidoreductase, EC 1.1.1.79, 1.1.1.81, 1.1.1.92
   H(+) + 3-hydroxypyruvate + NADPH <-> D-glycerate + NADP(+)  (intracellular)
   Genes: MetaCyc_GJEO_2108_MONOMER

10. ATP:(R)-glycerate 3-phosphotransferase, EC 2.7.1.31
   H(+) + 3-phospho-D-glycerate + ADP <-> D-glycerate + ATP  (intracellular)
   Genes: LILAB_35325 or MetaCyc_GJEO_7088_MONOMER

11. ATP:(R)-glycerate 2-phosphotransferase, EC 2.7.1.165, 2.7.1.31
   H(+) + 2-phospho-D-glycerate + ADP <-> D-glycerate + ATP  (intracellular)
   Genes: MetaCyc_GJEO_7088_MONOMER

12. L-Aspartate-4-semialdehyde:NADP+ oxidoreductase (phosphorylating), EC 1.2.1.11
   H(+) + 4-phosphonato-L-aspartic acid(2-) + NADPH <-> L-aspartate 4-semialdehyde + NADP(+) + phosphate  (intracellular)
   Genes: LILAB_20475 or LILAB_23000 or MetaCyc_GJEO_4594_MONOMER

13. L-Homoserine:NAD+ oxidoreductase, EC 1.1.1.3
   H(+) + NADH(2-) + L-aspartate 4-semialdehyde <-> L-homoserine zwitterion + NAD(+)  (intracellular)
   Genes: LILAB_03835 or LILAB_19100

14. ATP:L-homoserine O-phosphotransferase, EC 2.7.1.39
   H(+) + O-phosphonato-L-homoserine(2-) + ADP <-> ATP + L-homoserine zwitterion  (intracellular)
   Genes: LILAB_20295 or MetaCyc_GJEO_4054_MONOMER

15. L-homoserine:NADP+ oxidoreductase, EC 1.1.1.3
   H(+) + L-aspartate 4-semialdehyde + NADPH <-> L-homoserine zwitterion + NADP(+)  (intracellular)
   Genes: LILAB_03835 or LILAB_19100 or MetaCyc_GJEO_761_MONOMER or MetaCyc_GJEO_762_MONOMER or MetaCyc_GJEO_3817_MONOMER

16. 3-Phospho-D-glycerate:NAD+ 2-oxidoreductase, EC 1.1.1.95
   H(+) + NADH(2-) + 3-phospho-hydroxypyruvate <-> 3-phospho-D-glycerate + NAD(+)  (intracellular)
   Genes: LILAB_14695 or MetaCyc_GJEO_2926_MONOMER

17. 2-Phospho-D-glycerate 2,3-phosphomutase, EC 5.4.2.1, 5.4.2.4
   3-phospho-D-glycerate <-> 2-phospho-D-glycerate  (intracellular)
   Genes: LILAB_02545 or LILAB_15920 or LILAB_20535 or LILAB_35140 or LILAB_36115 or MetaCyc_GJEO_3170_MONOMER or MetaCyc_GJEO_6380_MONOMER or MetaCyc_GJEO_7051_MONOMER or MetaCyc_GJEO_504_MONOMER

18. dihydrolipoylprotein:NAD+ oxidoreductase, EC 1.8.1.4
   H(+) + NADH(2-) + lipoylprotein <-> dihydrolipoylprotein + NAD(+)  (intracellular)
   Genes: LILAB_07270 or LILAB_29235

19. S-aminomethyldihydrolipoylprotein:(6S)-tetrahydrofolate aminomethyltransferase (ammonia-forming), EC 2.1.2.10
   NH4(+) + dihydrolipoylprotein + (6R)-5,10-methylenetetrahydrofolate <-> (6S)-5,6,7,8-tetrahydrofolate + S(8)-aminomethyldihydrolipoylprotein  (intracellular)
   Genes: LILAB_22950 or LILAB_31780

20. glycine:lipoylprotein oxidoreductase (decarboxylating and acceptor-aminomethylating), EC 1.4.4.2
   CO(2) + S(8)-aminomethyldihydrolipoylprotein <-> glycine + lipoylprotein  (intracellular)
   Genes: LILAB_22960

21. L-threonine acetaldehyde-lyase (glycine-forming), EC 4.1.2.48, 4.1.2.5
   glycine + acetaldehyde <-> L-threonine zwitterion  (intracellular)
   Genes: LILAB_01575

22. L-threonine ammonia-lyase (2-oxobutanoate-forming), EC 4.3.1.19
   NH4(+) + 2-oxobutanoate <-> L-threonine zwitterion  (intracellular)
   Genes: LILAB_16920 or MetaCyc_GJEO_3370_MONOMER

23. O-phospho-L-homoserine phosphate-lyase (adding water;L-threonine-forming), EC 4.2.3.1, 4.2.99.2
   O-phosphonato-L-homoserine(2-) + H2O <-> L-threonine zwitterion + phosphate  (intracellular)
   Genes: LILAB_24825 or MetaCyc_GJEO_4966_MONOMER

24. L-threonine:NAD+ oxidoreductase, EC 1.1.1.103
   2 H(+) + NADH(2-) + L-2-amino-3-oxobutanoate <-> L-threonine zwitterion + NAD(+)  (intracellular)
   Genes: MetaCyc_GJEO_105_MONOMER

25. Acetyl-CoA:glycine C-acetyltransferase, EC 2.3.1.29, 2.3.1.37
   H(+) + CoA + L-2-amino-3-oxobutanoate <-> acetyl-CoA(4-) + glycine  (intracellular)
   Genes: LILAB_20530 or MetaCyc_GJEO_484_MONOMER

26. Glycine:2-oxoglutarate aminotransferase, EC 2.6.1.4, 2.6.1.44
   2-oxoglutarate + glycine <-> glyoxylate + L-glutamate  (intracellular)
   Genes: LILAB_07380

27. 3-Phosphoserine:2-oxoglutarate aminotransferase, EC 2.6.1.52
   2-oxoglutarate + O-phospho-L-serine <-> 3-phospho-hydroxypyruvate + L-glutamate  (intracellular)
   Genes: LILAB_32660 or MetaCyc_GJEO_6546_MONOMER

28. Glycine:ferricytochrome-c oxidoreductase (deaminating), EC 1.4.2.1
   H2O + 2 ferricytochrome c + glycine <-> 2 H(+) + NH4(+) + 2 ferrocytochrome c + glyoxylate  (intracellular)
   Genes: LILAB_07380

29. glycine:oxygen oxidoreductase (deaminating), EC 1.4.3.19, 1.4.3.3
   H2O + glycine + dioxygen <-> NH4(+) + hydrogen peroxide + glyoxylate  (intracellular)
   Genes: LILAB_07380 or MetaCyc_GJEO_5859_MONOMER

30. L-cystathionine cysteine-lyase (deaminating; 2-oxobutanoate-forming), EC 4.4.1.1
   H2O + L-cystathionine dizwitterion <-> NH4(+) + 2-oxobutanoate + L-cysteine zwitterion  (intracellular)
   Genes: LILAB_17940 or MetaCyc_GJEO_173_MONOMER

31. L-serine hydro-lyase (adding hydrogen sulfide, L-cysteine-forming), EC 4.2.1.22, 4.4.1.1
   H2O + L-cysteine zwitterion <-> H(+) + L-serine + hydrogen sulfide  (intracellular)
   Genes: LILAB_17965

32. O-phospho-L-serine phosphohydrolase, EC 3.1.3.2, 3.1.3.26, 3.1.3.3, 3.1.3.8
   H2O + O-phospho-L-serine <-> L-serine + phosphate  (intracellular)
   Genes: LILAB_03190 or MetaCyc_GJEO_633_MONOMER

33. L-serine ammonia-lyase, EC 4.2.1.13, 4.3.1.15, 4.3.1.17, 4.3.1.19
   NH4(+) + pyruvate <-> L-serine  (intracellular)
   Genes: LILAB_15510 or LILAB_16920 or MetaCyc_GJEO_3088_MONOMER

34. CDP-diacylglycerol:L-serine 3-phosphatidyltransferase, EC 2.7.8.8
   H(+) + CMP + 3-sn-phosphatidyl-L-serine <-> a CDP-diacylglycerol + L-serine  (intracellular)
   Genes: LILAB_01550 or LILAB_22290 or MetaCyc_GJEO_311_MONOMER or MetaCyc_GJEO_4451_MONOMER

35. L-serine hydro-lyase [adding 1-C-(indol-3-yl)glycerol 3-phosphate; L-tryptophan and glyceraldehyde-3-phosphate-forming], EC 4.2.1.20
   H2O + D-glyceraldehyde 3-phosphate + L-tryptophan zwitterion <-> L-serine + (1S,2R)-1-C-(indol-3-yl)glycerol 3-phosphate(2-)  (intracellular)
   Genes: LILAB_15940 or LILAB_15945 or MetaCyc_GJEO_3175_MONOMER

36. aminoacetone:oxygen oxidoreductase(deaminating), EC 1.4.3.21, 1.4.3.4
   NH4(+) + hydrogen peroxide + methylglyoxal <-> ammonioacetone + H2O + dioxygen  (intracellular)

37. ATP:L-aspartate 4-phosphotransferase, EC 2.7.2.4
   ATP + L-aspartate(1-) <-> 4-phosphonato-L-aspartic acid(2-) + ADP  (intracellular)
   Genes: LILAB_03835 or LILAB_19100 or LILAB_25075 or LILAB_32345 or MetaCyc_GJEO_761_MONOMER or MetaCyc_GJEO_762_MONOMER or MetaCyc_GJEO_3817_MONOMER or MetaCyc_GJEO_5014_MONOMER or MetaCyc_GJEO_6481_MONOMER

38. L-2,4-diaminobutanoate carboxy-lyase, EC 4.1.1.86
   H(+) + L-2,4-diazaniumylbutyrate <-> CO(2) + propane-1,3-diamine  (intracellular)
   Genes: LILAB_12540

Genes: LILAB_02545, LILAB_15920, LILAB_20535, LILAB_35140, LILAB_36115, MetaCyc_GJEO_3170_MONOMER, MetaCyc_GJEO_6380_MONOMER, MetaCyc_GJEO_7051_MONOMER, MetaCyc_GJEO_504_MONOMER, LILAB_35325, MetaCyc_GJEO_7088_MONOMER, LILAB_07380, LILAB_31780, MetaCyc_GJEO_1468_MONOMER, LILAB_14695, MetaCyc_GJEO_2926_MONOMER, LILAB_17965, MetaCyc_GJEO_173_MONOMER, MetaCyc_GJEO_745_MONOMER, MetaCyc_GJEO_3590_MONOMER, MetaCyc_GJEO_5802_MONOMER, LILAB_17940, LILAB_01575, MetaCyc_GJEO_316_MONOMER, LILAB_03835, LILAB_19100, LILAB_25075, LILAB_32345, MetaCyc_GJEO_761_MONOMER, MetaCyc_GJEO_762_MONOMER, MetaCyc_GJEO_3817_MONOMER, MetaCyc_GJEO_5014_MONOMER, MetaCyc_GJEO_6481_MONOMER, LILAB_32660, MetaCyc_GJEO_6546_MONOMER, LILAB_27910, LILAB_27915, MetaCyc_GJEO_5589_MONOMER, LILAB_03190, MetaCyc_GJEO_633_MONOMER, LILAB_22950, MetaCyc_GJEO_6366_MONOMER, LILAB_16920, MetaCyc_GJEO_3370_MONOMER, LILAB_24825, MetaCyc_GJEO_4966_MONOMER, LILAB_20530, MetaCyc_GJEO_484_MONOMER, LILAB_20475, LILAB_23000, MetaCyc_GJEO_4594_MONOMER, LILAB_15510, MetaCyc_GJEO_3088_MONOMER, LILAB_20295, MetaCyc_GJEO_4054_MONOMER, LILAB_22960, LILAB_07270, LILAB_29235, LILAB_01550, LILAB_22290, MetaCyc_GJEO_311_MONOMER, MetaCyc_GJEO_4451_MONOMER, LILAB_15940, LILAB_15945, MetaCyc_GJEO_3175_MONOMER, LILAB_12540, LILAB_17655, MetaCyc_GJEO_5859_MONOMER, MetaCyc_GJEO_105_MONOMER, MetaCyc_GJEO_2108_MONOMER